A KEGG organism pathway
Organism: Shewanella baltica OS678 (Prokaryotes > Bacteria > other Gammaproteobacteria > Shewanella)
Genes are placed on KEGG's reference pathway by orthology. The organism may not use every step.

Reaction sequence 1
(1) UDP-glucose => UDP-glucuronate. UDP-glucose + H2O + 2 NAD+ <=> UDP-glucuronate + 2 NADH + 2 H+ (R00286, EC 1.1.1.22). Catalysed by UDPglucose 6-dehydrogenase: Sbal678_4497, Sbal678_3030, Sbal678_0604.
(2) UDP-glucuronate <=> UDP-D-galacturonate (R01385, EC 5.1.3.6). Catalysed by UDP-glucuronate 4-epimerase: Sbal678_4498.

Name of this pathway: Ascorbate and aldarate metabolism - Shewanella baltica OS678
KEGG pathway sbt00053
Class: Metabolism > Carbohydrate metabolism

Modules complete in this genome
UDP-GlcA/GalA biosynthesis, UDP-Glc => UDP-GlcA => UDP-GalA (M00999)
